Organism: Bos taurus
Category: Metabolite Pathway / Metabolic
Propagated by homology from SMP0019212

Description
A triglyceride (TG, triacylglycerol, TAG, or triacylglyceride) is an ester derived from glycerol and three fatty acids. Triglycerides are the main constituents of body fat in humans and other animals, as well as vegetable fat. They are also present in the blood to enable the bidirectional transference of adipose fat and blood glucose from the liver, and are a major component of human skin oils. (Wikipedia) De novo biosynthesis of triglycerides is also known as the phosphatidic acid pathway, and it is mainly associated with the liver and adipose tissue. All membrane-localized enzymes are coloured dark green in the image. First, dihydroxyacetone phosphate (or glycerone phosphate) from glycolysis is used by the cytosolic enzyme glycerol-3-phosphate dehydrogenase [NAD(+)] to synthesize sn-glycerol 3-phosphate. Second, the mitochondrial outer membrane enzyme glycerol-3-phosphate acyltransferase esterifies an acyl-group to the sn-1 position of sn-glycerol 3-phosphate to form 1-acyl-sn-glycerol 3-phosphate (lysophosphatidic acid or LPA). The next three steps are localized to the endoplasmic reticulum membrane. The enzyme 1-acyl-sn-glycerol-3-phosphate acyltransferase converts LPA into phosphatidic acid (1,2-diacyl-sn-glycerol 3-phosphate) by esterifying an acyl-group to the sn-2 position of the glycerol backbone. Next, magnesium-dependent phosphatidate phosphatase catalyzes the conversion of phosphatidic acid into diacylglycerol. Last, the enzyme diacylglycerol O-acyltransferase synthesizes triacylglycerol from diacylglycerol and a fatty acyl-CoA.

Reactions among these elements
1. Dihydroxyacetone phosphate + NADH => Glycerol 3-phosphate + NAD; enzyme: Glycerol-3-phosphate dehydrogenase [NAD(+)], cytoplasmic (GPD1)
2. Eicosanoyl-CoA + Glycerol 3-phosphate => Coenzyme A + LysoPA(20:0/0:0); enzyme: Glycerol-3-phosphate acyltransferase (GNPAT)
3. LysoPA(20:0/0:0) + Linoleoyl-CoA => Coenzyme A + PA(20:0/18:2(9Z,12Z)); enzyme: 1-Acyl-sn-glycerol-3-phosphate acyltransferase
4. PA(20:0/18:2(9Z,12Z)) + Water => DG(20:0/18:2(9Z,12Z)/0:0) + Phosphate; enzyme: Phosphatidate phosphatase
5. DG(20:0/18:2(9Z,12Z)/0:0) + Erucoyl-CoA => TG(20:0/18:2(9Z,12Z)/22:1(13Z)) + Coenzyme A; enzyme: Diacylglycerol O-acyltransferase

Proteins
Glycerol-3-phosphate dehydrogenase [NAD(+)], cytoplasmic (GPD1, Q5EA88)

Metabolites
Coenzyme A; DG(20:0/18:2(9Z,12Z)/0:0); Dihydroxyacetone phosphate; Eicosanoyl-CoA; Erucoyl-CoA; Glycerol 3-phosphate; Hydrogen Ion; Linoleoyl-CoA; LysoPA(20:0/0:0); NAD; NADH; PA(20:0/18:2(9Z,12Z)); Phosphate; TG(20:0/18:2(9Z,12Z)/22:1(13Z)); Water

References
PMID 16305752, PMID 16276094, PMID 11860120, PMID 19393038, PMID 11827942, PMID 12077321

Pathway: De Novo Triacylglycerol Biosynthesis TG(20:0/18:2(9Z,12Z)/22:1(13Z)) (SMP0152840, PW154509)